Pathway: Biosynthesis of secondary metabolites - Ectopseudomonas composti ODT-54
KEGG pathway ecop01110
Organism: Ectopseudomonas composti ODT-54
The steps and any description are KEGG's general ones. This genome's genes are matched to them by orthology.
Only part of this genome's gene assignments is listed here.
Class: Pathway map

Heme biosynthesis, plants and bacteria, glutamate => heme (module M00121, partly present):
(1) L-Glutamate <=> L-Glutamyl-tRNA(Glu). tRNA(Glu) + L-Glutamate + ATP <=> L-Glutamyl-tRNA(Glu) + Diphosphate + AMP (R05578, EC 6.1.1.17). Catalysed by glutamyl-tRNA synthetase: gltX (L0Y47_10225).
(2) L-Glutamyl-tRNA(Glu) <=> (S)-4-Amino-5-oxopentanoate. L-Glutamyl-tRNA(Glu) + NADPH + H+ <=> (S)-4-Amino-5-oxopentanoate + tRNA(Glu) + NADP+ (R04109, EC 1.2.1.70). Catalysed by glutamyl-tRNA reductase: hemA (L0Y47_05680).
(3) (S)-4-Amino-5-oxopentanoate <=> 5-Aminolevulinate. Reaction R02272.
(4) 5-Aminolevulinate <=> Porphobilinogen. 2 5-Aminolevulinate <=> Porphobilinogen + 2 H2O (R00036, EC 4.2.1.24). Catalysed by porphobilinogen synthase: hemB (L0Y47_01705).
(5) Porphobilinogen <=> Hydroxymethylbilane. 4 Porphobilinogen + H2O <=> Hydroxymethylbilane + 4 Ammonia (R00084, EC 2.5.1.61). Catalysed by hydroxymethylbilane synthase: hemC (L0Y47_01610).
(6) Hydroxymethylbilane <=> Uroporphyrinogen III. Reaction R03165.
(7) Uroporphyrinogen III <=> Coproporphyrinogen III. Uroporphyrinogen III <=> Coproporphyrinogen III + 4 CO2 (R03197, EC 4.1.1.37). Catalysed by uroporphyrinogen decarboxylase: hemE (L0Y47_02885).
(8) Coproporphyrinogen III <=> Protoporphyrinogen IX. Coproporphyrinogen III + Oxygen <=> Protoporphyrinogen IX + 2 CO2 + 2 H2O (R03220, EC 1.3.3.3). Catalysed by coproporphyrinogen III oxidase: hemF (L0Y47_00370). Alternatively: Coproporphyrinogen III + 2 S-Adenosyl-L-methionine <=> Protoporphyrinogen IX + 2 CO2 + 2 L-Methionine + 2 5'-Deoxyadenosine (R06895, EC 1.3.98.3). Catalysed by oxygen-independent coproporphyrinogen III oxidase: hemN (L0Y47_10865).
(9) Protoporphyrinogen IX => Protoporphyrin. Reaction R03222 or R09489 or R12605.
(10) Protoporphyrin <=> Heme. Reaction R00310.

Siroheme biosynthesis, glutamyl-tRNA => siroheme (module M00846, partly present):
(1) L-Glutamyl-tRNA(Glu) <=> (S)-4-Amino-5-oxopentanoate. Reaction R04109 (hemA), as in step 2 of module M00121.
(2) (S)-4-Amino-5-oxopentanoate <=> 5-Aminolevulinate. Reaction R02272.
(3) 5-Aminolevulinate <=> Porphobilinogen. Reaction R00036 (hemB), as in step 4 of module M00121.
(4) Porphobilinogen <=> Hydroxymethylbilane. Reaction R00084 (hemC), as in step 5 of module M00121.
(5) Hydroxymethylbilane <=> Uroporphyrinogen III. Reaction R03165.
(6) Uroporphyrinogen III <=> Precorrin 2. 2 S-Adenosyl-L-methionine + Uroporphyrinogen III <=> 2 S-Adenosyl-L-homocysteine + Precorrin 2 (R03194, EC 2.1.1.107). Catalysed by uroporphyrin-III C-methyltransferase / precorrin-2 dehydrogenase / sirohydrochlorin ferrochelatase: cysG (L0Y47_12025).
(7) Precorrin 2 <=> Sirohydrochlorin. Precorrin 2 + NAD+ <=> Sirohydrochlorin + NADH + H+ (R03947, EC 1.3.1.76). Catalysed by uroporphyrin-III C-methyltransferase / precorrin-2 dehydrogenase / sirohydrochlorin ferrochelatase: cysG.
(8) Sirohydrochlorin <=> Siroheme. Siroheme + 2 H+ <=> Fe2+ + Sirohydrochlorin (R02864, EC 4.99.1.4). Catalysed by uroporphyrin-III C-methyltransferase / precorrin-2 dehydrogenase / sirohydrochlorin ferrochelatase: cysG.

Lysine biosynthesis, DAP aminotransferase pathway, aspartate => lysine (module M00527, partly present):
(1) L-Aspartate <=> 4-Phospho-L-aspartate. ATP + L-Aspartate <=> ADP + 4-Phospho-L-aspartate (R00480, EC 2.7.2.4). Catalysed by aspartate kinase: L0Y47_09165.
(2) 4-Phospho-L-aspartate <=> L-Aspartate 4-semialdehyde. L-Aspartate 4-semialdehyde + Orthophosphate + NADP+ <=> 4-Phospho-L-aspartate + NADPH + H+ (R02291, EC 1.2.1.11). Catalysed by aspartate-semialdehyde dehydrogenase: asd (L0Y47_10310).
(3) L-Aspartate 4-semialdehyde <=> (2S,4S)-4-Hydroxy-2,3,4,5-tetrahydrodipicolinate. Reaction R10147.
(4) (2S,4S)-4-Hydroxy-2,3,4,5-tetrahydrodipicolinate <=> 2,3,4,5-Tetrahydrodipicolinate. 2,3,4,5-Tetrahydrodipicolinate + NAD+ + H2O <=> (2S,4S)-4-Hydroxy-2,3,4,5-tetrahydrodipicolinate + NADH + H+ (R04198, EC 1.17.1.8). Catalysed by 4-hydroxy-tetrahydrodipicolinate reductase: dapB (L0Y47_20250). Alternatively: 2,3,4,5-Tetrahydrodipicolinate + NADP+ + H2O <=> (2S,4S)-4-Hydroxy-2,3,4,5-tetrahydrodipicolinate + NADPH + H+ (R04199, EC 1.17.1.8). Catalysed by 4-hydroxy-tetrahydrodipicolinate reductase: dapB.
(5) 2,3,4,5-Tetrahydrodipicolinate <=> LL-2,6-Diaminoheptanedioate. Reaction R07613.
(6) LL-2,6-Diaminoheptanedioate <=> meso-2,6-Diaminoheptanedioate (R02735, EC 5.1.1.7). Catalysed by diaminopimelate epimerase: dapF (L0Y47_01525).
(7) meso-2,6-Diaminoheptanedioate <=> L-Lysine. Reaction R00451.

Further reactions:
trans-Anhydromevalonate 5-phosphate <=> Isopentenyl phosphate. trans-Anhydromevalonate 5-phosphate <=> Isopentenyl phosphate + CO2 (R12895, EC 4.1.1.126). Catalysed by flavin prenyltransferase: ubiX (L0Y47_21300).
Pyruvate <=> (S)-2-Acetolactate. (S)-2-Acetolactate + CO2 <=> 2 Pyruvate (R00226, EC 2.2.1.6). Catalysed by acetolactate synthase I/II/III large subunit: L0Y47_19965; acetolactate synthase I/III small subunit: ilvN (L0Y47_19960).
2-Oxobutanoate <=> (S)-2-Aceto-2-hydroxybutanoate. Pyruvate + 2-Oxobutanoate <=> (S)-2-Aceto-2-hydroxybutanoate + CO2 (R08648, EC 2.2.1.6). Catalysed by acetolactate synthase I/II/III large subunit: L0Y47_19965; acetolactate synthase I/III small subunit: ilvN.
3-(Imidazol-4-yl)-2-oxopropyl phosphate <=> L-Histidinol phosphate. L-Histidinol phosphate + 2-Oxoglutarate <=> 3-(Imidazol-4-yl)-2-oxopropyl phosphate + L-Glutamate (R03243, EC 2.6.1.9). Catalysed by histidinol-phosphate aminotransferase: hisC (L0Y47_04940), hisC (L0Y47_10090).
L-Histidinol <=> L-Histidinal. L-Histidinol + NAD+ <=> L-Histidinal + NADH + H+ (R03012, EC 1.1.1.23). Catalysed by histidinol dehydrogenase: hisD (L0Y47_04935).
L-Histidinal <=> L-Histidine. L-Histidinal + H2O + NAD+ <=> L-Histidine + NADH + H+ (R01163, EC 1.1.1.23). Catalysed by histidinol dehydrogenase: hisD.
Glycolate + Oxygen <=> Glyoxylate + Hydrogen peroxide (R00475, EC 1.1.3.15). Catalysed by glycolate dehydrogenase FAD-linked subunit: glcD (L0Y47_00945).
Glycine <=> Ammonia. Glycine + Tetrahydrofolate + NAD+ <=> 5,10-Methylenetetrahydrofolate + Ammonia + CO2 + NADH + H+ (R01221, EC 1.4.1.27). Catalysed by dihydrolipoyl dehydrogenase: lpdA (L0Y47_05840), lpdA (L0Y47_11430); glycine cleavage system T protein (aminomethyltransferase): gcvT (L0Y47_01865), gcvT (L0Y47_07135).
GTP <=> 2,5-Diamino-6-(5-phospho-D-ribosylamino)pyrimidin-4(3H)-one. GTP + 4 H2O <=> Formate + 2,5-Diamino-6-(5-phospho-D-ribosylamino)pyrimidin-4(3H)-one + 2 Orthophosphate (R00425, EC 3.5.4.25). Catalysed by GTP cyclohydrolase II: ribA (L0Y47_22075); 3,4-dihydroxy 2-butanone 4-phosphate synthase / GTP cyclohydrolase II: ribB (L0Y47_22110).
D-Ribulose 5-phosphate <=> L-3,4-Dihydroxybutan-2-one 4-phosphate. D-Ribulose 5-phosphate <=> L-3,4-Dihydroxybutan-2-one 4-phosphate + Formate (R07281, EC 4.1.99.12). Catalysed by 3,4-dihydroxy 2-butanone 4-phosphate synthase / GTP cyclohydrolase II: ribB.
4-Hydroxy-3-polyprenylbenzoate <=> 2-Polyprenylphenol. 2-Polyprenylphenol + CO2 <=> 4-Hydroxy-3-polyprenylbenzoate (R04985, EC 4.1.1.98). Catalysed by flavin prenyltransferase: ubiX.
2-Polyprenyl-6-hydroxyphenol <=> 2-Polyprenyl-6-methoxyphenol. 2-Polyprenyl-6-hydroxyphenol + S-Adenosyl-L-methionine <=> 2-Polyprenyl-6-methoxyphenol + S-Adenosyl-L-homocysteine (R08769, EC 2.1.1.222). Catalysed by 2-polyprenyl-6-hydroxyphenyl methylase / 3-demethylubiquinone-9 3-methyltransferase: ubiG (L0Y47_10055).
3-Demethylubiquinol <=> Ubiquinol. S-Adenosyl-L-methionine + 3-Demethylubiquinol <=> S-Adenosyl-L-homocysteine + Ubiquinol (R12657, EC 2.1.1.64). Catalysed by 2-polyprenyl-6-hydroxyphenyl methylase / 3-demethylubiquinone-9 3-methyltransferase: ubiG.
1-Deoxy-D-xylulose 5-phosphate <=> 2-C-Methyl-D-erythritol 4-phosphate. 2-C-Methyl-D-erythritol 4-phosphate + NADP+ <=> 1-Deoxy-D-xylulose 5-phosphate + NADPH + H+ (R05688, EC 1.1.1.267). Catalysed by 1-deoxy-D-xylulose-5-phosphate reductoisomerase: ispC (L0Y47_16695).
2-C-Methyl-D-erythritol 2,4-cyclodiphosphate <=> 1-Hydroxy-2-methyl-2-butenyl 4-diphosphate. 2-C-Methyl-D-erythritol 2,4-cyclodiphosphate + 2 Reduced ferredoxin <=> 1-Hydroxy-2-methyl-2-butenyl 4-diphosphate + H2O + 2 Oxidized ferredoxin (R08689, EC 1.17.7.1). Catalysed by (E)-4-hydroxy-3-methylbut-2-enyl-diphosphate synthase: ispG (L0Y47_19390).
2-C-Methyl-D-erythritol 2,4-cyclodiphosphate <=> 1-Hydroxy-2-methyl-2-butenyl 4-diphosphate. 1-Hydroxy-2-methyl-2-butenyl 4-diphosphate + H2O + Oxidized flavodoxin <=> 2-C-Methyl-D-erythritol 2,4-cyclodiphosphate + Reduced flavodoxin (R10859, EC 1.17.7.3). Catalysed by (E)-4-hydroxy-3-methylbut-2-enyl-diphosphate synthase: ispG.
L-Methionine <=> S-Adenosyl-L-methionine. Orthophosphate + Diphosphate + S-Adenosyl-L-methionine <=> ATP + L-Methionine + H2O (R00177, EC 2.5.1.6). Catalysed by S-adenosylmethionine synthetase: metK (L0Y47_02370).
2-Dehydro-3-deoxy-D-arabino-heptonate 7-phosphate <=> 3-Dehydroquinate. 2-Dehydro-3-deoxy-D-arabino-heptonate 7-phosphate <=> 3-Dehydroquinate + Orthophosphate (R03083, EC 4.2.3.4). Catalysed by 3-dehydroquinate synthase: aroB (L0Y47_02840).
Acetyl-CoA + Oxaloacetate <=> Citrate. Citrate + CoA <=> Acetyl-CoA + H2O + Oxaloacetate (R00351, EC 2.3.3.5). Catalysed by 2-methylcitrate synthase: prpC (L0Y47_13415).
Citrate <=> cis-Aconitate. Citrate <=> cis-Aconitate + H2O (R01325, EC 4.2.1.3). Catalysed by aconitate hydratase 2 / 2-methylisocitrate dehydratase: acnB (L0Y47_11030).
cis-Aconitate <=> Isocitrate. Isocitrate <=> cis-Aconitate + H2O (R01900, EC 4.2.1.3). Catalysed by aconitate hydratase 2 / 2-methylisocitrate dehydratase: acnB.
L-Serine <=> O-Acetyl-L-serine. L-Serine + Acetyl-CoA <=> O-Acetyl-L-serine + CoA (R00586, EC 2.3.1.30). Catalysed by serine O-acetyltransferase: cysE (L0Y47_19455).
L-Glutamine <=> Carbamoyl phosphate. 2 ATP + L-Glutamine + HCO3- + H2O <=> 2 ADP + Orthophosphate + L-Glutamate + Carbamoyl phosphate (R00575, EC 6.3.5.5). Catalysed by carbamoyl-phosphate synthase large subunit: carB (L0Y47_20240); carbamoyl-phosphate synthase small subunit: carA (L0Y47_20245).
N-(L-Arginino)succinate <=> L-Arginine. N-(L-Arginino)succinate <=> Fumarate + L-Arginine (R01086, EC 4.3.2.1). Catalysed by argininosuccinate lyase: argH (L0Y47_01595).
Chorismate <=> Anthranilate. Chorismate + Ammonia <=> Anthranilate + Pyruvate + H2O (R00985, EC 4.1.3.27). Catalysed by anthranilate synthase component I: trpE (L0Y47_22615).
Chorismate <=> Anthranilate. Chorismate + L-Glutamine <=> Anthranilate + Pyruvate + L-Glutamate (R00986, EC 4.1.3.27). Catalysed by anthranilate synthase component I: trpE.
L-Homoserine <=> O-Phospho-L-homoserine. ATP + L-Homoserine <=> ADP + O-Phospho-L-homoserine (R01771, EC 2.7.1.39). Catalysed by phosphoserine / homoserine phosphotransferase: thrH (L0Y47_13485).
dTDP-glucose <=> dTDP-4-oxo-6-deoxy-D-glucose. dTDP-glucose <=> dTDP-4-oxo-6-deoxy-D-glucose + H2O (R06513, EC 4.2.1.46). Catalysed by dTDP-glucose 4,6-dehydratase: rfbB (L0Y47_24095).
Phenylpyruvate <=> L-Phenylalanine. L-Phenylalanine + 2-Oxoglutarate <=> Phenylpyruvate + L-Glutamate (R00694, EC 2.6.1.9). Catalysed by histidinol-phosphate aminotransferase: hisC.
L-Glutamate + L-Cysteine => gamma-L-Glutamyl-L-cysteine. ATP + L-Glutamate + L-Cysteine <=> ADP + Orthophosphate + gamma-L-Glutamyl-L-cysteine (R00894, EC 6.3.2.2). Catalysed by glutamate---cysteine ligase: gshA (L0Y47_01990).
Acetyl-CoA <=> Malonyl-CoA. ATP + Acetyl-CoA + HCO3- <=> ADP + Orthophosphate + Malonyl-CoA (R00742, EC 6.4.1.2). Catalysed by acetyl-CoA carboxylase, biotin carboxylase subunit: accC (L0Y47_03955); acetyl-CoA carboxylase carboxyl transferase subunit beta: accD (L0Y47_10335).
Acetate <=> Acetyl-CoA. ATP + Acetate + CoA <=> AMP + Diphosphate + Acetyl-CoA (R00235, EC 6.2.1.1). Catalysed by acetyl-CoA synthetase: acs (L0Y47_17025), acs (L0Y47_20110).
Malonyl-CoA <=> Dodecanoyl-[acyl-carrier protein]. Malonyl-CoA + Acetyl-CoA <=> Dodecanoyl-[acyl-carrier protein] (R11671). Catalysed by enoyl-[acyl-carrier protein] reductase I: fabI (L0Y47_11175).
4-Hydroxybenzoyl-CoA <=> 4-Hydroxybenzoate. 4-Hydroxybenzoyl-CoA + H2O <=> 4-Hydroxybenzoate + CoA (R01301, EC 3.1.2.23). Catalysed by 4-hydroxybenzoyl-CoA thioesterase: ybgC (L0Y47_06790).
Pyruvate <=> Phosphoenolpyruvate. ATP + Pyruvate <=> ADP + Phosphoenolpyruvate (R00200, EC 2.7.1.40). Catalysed by pyruvate kinase: pyk (L0Y47_15325), pyk (L0Y47_17770).
Pyruvate <=> Acetyl-CoA. Pyruvate + CoA + NAD+ <=> Acetyl-CoA + CO2 + NADH + H+ (R00209, EC 1.2.1.104). Catalysed by pyruvate dehydrogenase E1 component: aceE (L0Y47_03165); dihydrolipoyl dehydrogenase: lpdA.
4-Coumarate <=> 4-Hydroxystyrene. 4-Coumarate <=> 4-Hydroxystyrene + CO2 (R02952, EC 4.1.1.102). Catalysed by flavin prenyltransferase: ubiX.
L-Tyrosine <=> 3-(4-Hydroxyphenyl)pyruvate. L-Tyrosine + 2-Oxoglutarate <=> 3-(4-Hydroxyphenyl)pyruvate + L-Glutamate (R00734, EC 2.6.1.9). Catalysed by histidinol-phosphate aminotransferase: hisC.
Menaquinone <=> Menaquinol. Menaquinone + H+ + NADH <=> Menaquinol + NAD+ (R02964, EC 1.6.5.2). Catalysed by NAD(P)H dehydrogenase (quinone): wrbA (L0Y47_16410).
Phylloquinol <=> Phylloquinone. Phylloquinone + NADH + H+ <=> Phylloquinol + NAD+ (R03816, EC 1.6.5.2). Catalysed by NAD(P)H dehydrogenase (quinone): wrbA.
2-Oxoglutarate <=> Succinyl-CoA. 2-Oxoglutarate + CoA + NAD+ <=> Succinyl-CoA + CO2 + NADH + H+ (R08549, EC 1.2.1.105). Catalysed by dihydrolipoyl dehydrogenase: lpdA; 2-oxoglutarate dehydrogenase E2 component (dihydrolipoamide succinyltransferase): odhB (L0Y47_11425).
L-Glutamate <=> 2-Oxoglutarate. 2 L-Glutamate + NADP+ <=> L-Glutamine + 2-Oxoglutarate + NADPH + H+ (R00114, EC 1.4.1.13). Catalysed by glutamate synthase (NADPH) large chain: gltB (L0Y47_02850).
L-Glutamate <=> L-Glutamyl 5-phosphate. ATP + L-Glutamate <=> ADP + L-Glutamyl 5-phosphate (R00239, EC 2.7.2.11). Catalysed by glutamate 5-kinase: proB (L0Y47_20520).
L-Glutamate <=> N-Acetyl-L-glutamate. Acetyl-CoA + L-Glutamate <=> CoA + N-Acetyl-L-glutamate (R00259, EC 2.3.1.1). Catalysed by amino-acid N-acetyltransferase: argA (L0Y47_01980).
N-Acetyl-L-glutamate <=> N-Acetyl-L-glutamate 5-phosphate. ATP + N-Acetyl-L-glutamate <=> ADP + N-Acetyl-L-glutamate 5-phosphate (R02649, EC 2.7.2.8). Catalysed by acetylglutamate kinase: argB (L0Y47_24660).
Uroporphyrinogen I <=> Coproporphyrinogen I. Uroporphyrinogen I <=> Coproporphyrinogen I + 4 CO2 (R04972, EC 4.1.1.37). Catalysed by uroporphyrinogen decarboxylase: hemE.
Heme <=> Heme O. Heme + H2O + trans,trans-Farnesyl diphosphate <=> Heme O + Diphosphate (R07411, EC 2.5.1.141). Catalysed by heme o synthase: cyoE (L0Y47_00750).
L-Serine <=> O-Phospho-L-serine. O-Phospho-L-serine + H2O <=> L-Serine + Orthophosphate (R00582, EC 3.1.3.3). Catalysed by phosphoserine phosphatase: serB (L0Y47_03370); phosphoserine / homoserine phosphotransferase: thrH.
O-Phospho-L-serine <=> 3-Phosphonooxypyruvate. O-Phospho-L-serine + 2-Oxoglutarate <=> 3-Phosphonooxypyruvate + L-Glutamate (R04173, EC 2.6.1.52). Catalysed by phosphoserine aminotransferase: serC (L0Y47_10075).
L-Homocysteine <=> L-Methionine. 5-Methyltetrahydropteroyltri-L-glutamate + L-Homocysteine <=> Tetrahydropteroyltri-L-glutamate + L-Methionine (R04405, EC 2.1.1.14). Catalysed by 5-methyltetrahydropteroyltriglutamate--homocysteine methyltransferase: metE (L0Y47_15940).
Ammonia <=> L-Glutamine. L-Glutamine + H2O <=> L-Glutamate + Ammonia (R00256, EC 3.5.1.2, 6.3.5.5). Catalysed by glutaminase: glsB (L0Y47_00695); carbamoyl-phosphate synthase large subunit: carB; carbamoyl-phosphate synthase small subunit: carA.
L-Proline <=> (S)-1-Pyrroline-5-carboxylate. L-Proline + Quinone <=> (S)-1-Pyrroline-5-carboxylate + Hydroquinone (R01253, EC 1.5.5.2). Catalysed by RHH-type transcriptional regulator, proline utilization regulon repressor / proline dehydrogenase / delta 1-pyrroline-5-carboxylate dehydrogenase: putA (L0Y47_05875).
ATP + Glycerol <=> ADP + sn-Glycerol 3-phosphate (R00847, EC 2.7.1.30). Catalysed by glycerol kinase: glpK (L0Y47_18510).
N-Acetyl-L-glutamate 5-semialdehyde <=> N-Acetyl-L-glutamate 5-phosphate. N-Acetyl-L-glutamate 5-semialdehyde + Orthophosphate + NADP+ <=> N-Acetyl-L-glutamate 5-phosphate + NADPH + H+ (R03443, EC 1.2.1.38). Catalysed by N-acetyl-gamma-glutamyl-phosphate reductase: argC (L0Y47_22545).
L-Ornithine <=> Putrescine. L-Ornithine <=> Putrescine + CO2 (R00670, EC 4.1.1.17). Catalysed by ornithine decarboxylase: L0Y47_04590.
sn-Glycerol 3-phosphate <=> 1-Acyl-sn-glycerol 3-phosphate. sn-Glycerol 3-phosphate + Acyl-CoA <=> 1-Acyl-sn-glycerol 3-phosphate + CoA (R00851, EC 2.3.1.15). Catalysed by glycerol-3-phosphate O-acyltransferase: plsB (L0Y47_16840).
D-Glyceraldehyde 3-phosphate <=> Glycerone phosphate (R01015, EC 5.3.1.1). Catalysed by triosephosphate isomerase (TIM): tpiA (L0Y47_20200).
D-Glyceraldehyde 3-phosphate + D-Fructose 6-phosphate <=> D-Erythrose 4-phosphate + D-Xylulose 5-phosphate. D-Fructose 6-phosphate + D-Glyceraldehyde 3-phosphate <=> D-Erythrose 4-phosphate + D-Xylulose 5-phosphate (R01067, EC 2.2.1.1). Catalysed by transketolase: tkt (L0Y47_02390).
D-Glyceraldehyde 3-phosphate + Sedoheptulose 7-phosphate <=> D-Xylulose 5-phosphate + D-Ribose 5-phosphate. Sedoheptulose 7-phosphate + D-Glyceraldehyde 3-phosphate <=> D-Ribose 5-phosphate + D-Xylulose 5-phosphate (R01641, EC 2.2.1.1). Catalysed by transketolase: tkt.
D-Ribose 5-phosphate <=> D-Ribulose 5-phosphate (R01056, EC 5.3.1.6). Catalysed by ribose 5-phosphate isomerase A: rpiA (L0Y47_23795).
2-Oxoadipate <=> Glutaryl-CoA. 2-Oxoadipate + CoA + NAD+ <=> Glutaryl-CoA + CO2 + NADH + H+ (R01933, EC 1.2.1.-). Catalysed by dihydrolipoyl dehydrogenase: lpdA; 2-oxoglutarate dehydrogenase E2 component (dihydrolipoamide succinyltransferase): odhB.
1D-myo-Inositol 3-phosphate <=> myo-Inositol. 1D-myo-Inositol 3-phosphate + H2O <=> myo-Inositol + Orthophosphate (R01187, EC 3.1.3.25). Catalysed by myo-inositol-1(or 4)-monophosphatase: suhB (L0Y47_19465).
Succinate <=> Succinyl-CoA. ATP + Succinate + CoA <=> ADP + Orthophosphate + Succinyl-CoA (R00405, EC 6.2.1.5). Catalysed by succinyl-CoA synthetase alpha subunit: sucD (L0Y47_11440); succinyl-CoA synthetase beta subunit: sucC (L0Y47_11435).
Aminofructose 6-phosphate <=> Iminoerythrose 4-phosphate. Aminofructose 6-phosphate + D-Ribose 5-phosphate <=> Iminoerythrose 4-phosphate + Sedoheptulose 7-phosphate (R06590, EC 2.2.1.1). Catalysed by transketolase: tkt.
IMP <=> 1-(5'-Phosphoribosyl)-5-formamido-4-imidazolecarboxamide. IMP + H2O <=> 1-(5'-Phosphoribosyl)-5-formamido-4-imidazolecarboxamide (R01127, EC 3.5.4.10). Catalysed by phosphoribosylaminoimidazolecarboxamide formyltransferase / IMP cyclohydrolase: purH (L0Y47_03930).
Xanthosine 5'-phosphate <=> Xanthosine. Xanthosine 5'-phosphate + H2O <=> Xanthosine + Orthophosphate (R02719, EC 3.1.3.5). Catalysed by 5'/3'-nucleotidase: surE (L0Y47_16580).
Sulfate <=> Adenylyl sulfate. ATP + Sulfate <=> Diphosphate + Adenylyl sulfate (R00529, EC 2.7.7.4). Catalysed by sulfate adenylyltransferase subunit 2: cysD (L0Y47_04955).
5-Phosphoribosylamine <=> 5-Phospho-alpha-D-ribose 1-diphosphate. 5-Phosphoribosylamine + Diphosphate + L-Glutamate <=> L-Glutamine + 5-Phospho-alpha-D-ribose 1-diphosphate + H2O (R01072, EC 2.4.2.14). Catalysed by amidophosphoribosyltransferase: purF (L0Y47_10355).
(S)-3-Hydroxybutanoyl-CoA <=> Acetoacetyl-CoA. (S)-3-Hydroxybutanoyl-CoA + NAD+ <=> Acetoacetyl-CoA + NADH + H+ (R01975, EC 1.1.1.35). Catalysed by 3-hydroxyacyl-CoA dehydrogenase / enoyl-CoA hydratase / 3-hydroxybutyryl-CoA epimerase / enoyl-CoA isomerase: fadB (L0Y47_08490).
(S)-3-Hydroxybutanoyl-CoA <=> Crotonoyl-CoA. (S)-3-Hydroxybutanoyl-CoA <=> Crotonoyl-CoA + H2O (R03026, EC 4.2.1.17). Catalysed by 3-hydroxyacyl-CoA dehydrogenase / enoyl-CoA hydratase / 3-hydroxybutyryl-CoA epimerase / enoyl-CoA isomerase: fadB.
5'-Phosphoribosyl-N-formylglycinamide <=> 2-(Formamido)-N1-(5'-phosphoribosyl)acetamidine. ATP + 5'-Phosphoribosyl-N-formylglycinamide + L-Glutamine + H2O <=> ADP + Orthophosphate + 2-(Formamido)-N1-(5'-phosphoribosyl)acetamidine + L-Glutamate (R04463, EC 6.3.5.3). Catalysed by phosphoribosylformylglycinamidine synthase: purL (L0Y47_18885).
2-(Formamido)-N1-(5'-phosphoribosyl)acetamidine <=> Aminoimidazole ribotide. ATP + 2-(Formamido)-N1-(5'-phosphoribosyl)acetamidine <=> ADP + Orthophosphate + Aminoimidazole ribotide (R04208, EC 6.3.3.1). Catalysed by phosphoribosylformylglycinamidine cyclo-ligase: purM (L0Y47_16440).
1-(5'-Phosphoribosyl)-5-amino-4-imidazolecarboxamide <=> 1-(5'-Phosphoribosyl)-5-formamido-4-imidazolecarboxamide. 10-Formyltetrahydrofolate + 1-(5'-Phosphoribosyl)-5-amino-4-imidazolecarboxamide <=> Tetrahydrofolate + 1-(5'-Phosphoribosyl)-5-formamido-4-imidazolecarboxamide (R04560, EC 2.1.2.3). Catalysed by phosphoribosylaminoimidazolecarboxamide formyltransferase / IMP cyclohydrolase: purH.
(2S,3S)-3-Hydroxy-2-methylbutanoyl-CoA <=> 2-Methylacetoacetyl-CoA. (2S,3S)-3-Hydroxy-2-methylbutanoyl-CoA + NAD+ <=> 2-Methylacetoacetyl-CoA + NADH + H+ (R04203, EC 1.1.1.35). Catalysed by 3-hydroxyacyl-CoA dehydrogenase / enoyl-CoA hydratase / 3-hydroxybutyryl-CoA epimerase / enoyl-CoA isomerase: fadB.
(2S,3S)-3-Hydroxy-2-methylbutanoyl-CoA <=> 2-Methylbut-2-enoyl-CoA. (2S,3S)-3-Hydroxy-2-methylbutanoyl-CoA <=> 2-Methylbut-2-enoyl-CoA + H2O (R04204, EC 4.2.1.17). Catalysed by 3-hydroxyacyl-CoA dehydrogenase / enoyl-CoA hydratase / 3-hydroxybutyryl-CoA epimerase / enoyl-CoA isomerase: fadB.
2-Octaprenyl-3-methyl-5-hydroxy-6-methoxy-1,4-benzoquinone <=> Ubiquinone-8. 2-Octaprenyl-3-methyl-5-hydroxy-6-methoxy-1,4-benzoquinone + S-Adenosyl-L-methionine <=> Ubiquinone-8 + S-Adenosyl-L-homocysteine (R05614, EC 2.1.1.64). Catalysed by 2-polyprenyl-6-hydroxyphenyl methylase / 3-demethylubiquinone-9 3-methyltransferase: ubiG.
Enzyme N6-(dihydrolipoyl)lysine + NAD+ <=> Enzyme N6-(lipoyl)lysine + NADH + H+ (R07618, EC 1.8.1.4). Catalysed by dihydrolipoyl dehydrogenase: lpdA.

Other genes on the map:
aguB (L0Y47_01900): N-carbamoylputrescine amidase [K12251; EC 3.5.1.53]

Modules complete in this genome:
Histidine biosynthesis, PRPP => histidine (M00026)
